AGORA2 Blautia nov ERR1022275: Arginine and proline metabolism
Organism: Blautia nov ERR1022275
18 reactions and 30 genes.

reaction | equation | compartment | EC | gene rule | PMID
5DOAN: 5-deoxyadenosine nuclosidase | 5-Deoxyadenosine + H2O => 5-deoxyribose + Adenine | cytosol | - | - | -
ACOTA: acetylornithine transaminase | N(2)-acetyl-L-ornithine + 2-Oxoglutarate <=> 2-acetamido-5-oxopentanoate + L-glutamate | cytosol | 2.6.1.11 | ERR1022275.contigs.RAST.CDS.3223 or ERR1022275.contigs.RAST.CDS.1456 | -
GLU5K: glutamate 5-kinase | ATP + L-glutamate => ADP + L-Glutamate 5-phosphate | cytosol | 2.7.2.11 | ERR1022275.contigs.RAST.CDS.2445 | -
G5SDr: Glutamate-5-semialdehyde dehydrogenase, reversible | L-Glutamate 5-phosphate + H+ + NADPH <=> L-Glutamate 5-semialdehyde + NADP+ + phosphate | cytosol | 1.2.1.41 | ERR1022275.contigs.RAST.CDS.2442 | -
ORNTAC: ornithine transacetylase | N(2)-acetyl-L-ornithine + L-glutamate <=> N-acetyl-L-glutamate(2-) + Ornithine | cytosol | 2.3.1.35 | ERR1022275.contigs.RAST.CDS.3225 | -
ACGK: acetylglutamate kinase | N-acetyl-L-glutamate(2-) + ATP => N-acetyl-L-gamma-glutamyl phosphate(3-) + ADP | cytosol | 2.7.2.8 | ERR1022275.contigs.RAST.CDS.3224 | -
ALPHNH: allophanate hydrolase | Allophanate + H2O + 3 H+ => 2 CO2 + 2 Ammonium | cytosol | 3.5.1.54 | unknown gene and ERR1022275.contigs.RAST.CDS.203 | -
ARGDC: arginine decarboxylase | L-arginine + H+ => agmatinium(2+) + CO2 | cytosol | 4.1.1.19 | ERR1022275.contigs.RAST.CDS.2776 or ERR1022275.contigs.RAST.CDS.1665 | -
AGMT: agmatinase | agmatinium(2+) + H2O => Putrescine + Urea | cytosol | 3.5.3.11 | ERR1022275.contigs.RAST.CDS.1663 | -
PTRCTA: Putrescine Transaminase | 2-Oxoglutarate + Putrescine => 4-Aminobutanal + L-glutamate | cytosol | 2.6.1.29 | ERR1022275.contigs.RAST.CDS.3017 | -
UREA: urease | H2O + 2 H+ + Urea => CO2 + 2 Ammonium | cytosol | 3.5.1.5 | (ERR1022275.contigs.RAST.CDS.54 and ERR1022275.contigs.RAST.CDS.53 and ERR1022275.contigs.RAST.CDS.52) or (ERR1022275.contigs.RAST.CDS.58 and ERR1022275.contigs.RAST.CDS.59 and ERR1022275.contigs.RAST.CDS.57 and ERR1022275.contigs.RAST.CDS.56) | -
CBMKr: Carbamate kinase | ATP + CO2 + Ammonium <=> ADP + Carbamoyl phosphate + 2 H+ | cytosol | 2.7.2.2 | ERR1022275.contigs.RAST.CDS.1293 | -
EHGLAT: L-Erythro-4-Hydroxyglutamate:2-Oxoglutarate Aminotransferase | 2-Oxoglutarate + erythro-4-hydroxy-L-glutamate(1-) => 4-hydroxy-2-oxoglutarate(2-) + L-glutamate | cytosol | 2.6.1.1 | ERR1022275.contigs.RAST.CDS.199 or ERR1022275.contigs.RAST.CDS.748 or ERR1022275.contigs.RAST.CDS.2195 or ERR1022275.contigs.RAST.CDS.1916 or ERR1022275.contigs.RAST.CDS.1453 or ERR1022275.contigs.RAST.CDS.3530 | -
DDPGA: 2-dehydro-3-deoxy-phosphogluconate aldolase | 4-hydroxy-2-oxoglutarate(2-) <=> glyoxylate + Pyruvate | cytosol | 4.1.2.14 | ERR1022275.contigs.RAST.CDS.2267 and ERR1022275.contigs.RAST.CDS.2267 | -
MTAN: methylthioadenosine nucleosidase | 5-Methylthioadenosine + H2O => 5-Methylthio-D-ribose + Adenine | cytosol | 3.2.2.16 | (ERR1022275.contigs.RAST.CDS.2521 or ERR1022275.contigs.RAST.CDS.2089) and (ERR1022275.contigs.RAST.CDS.2521 or ERR1022275.contigs.RAST.CDS.2089) | -
NCPTRCA: N-Carbamoylputrescine amidase | H2O + 2 H+ + N-Carbamoylputrescine => CO2 + Ammonium + Putrescine | cytosol | 3.5.1.53 | ERR1022275.contigs.RAST.CDS.2631 | -
P5CRyr: L-ProlineNADP+ 5-oxidoreductase | NADP+ + L-proline <=> 1-Pyrroline-5-carboxylate + 2 H+ + NADPH | cytosol | 1.5.1.2 | ERR1022275.contigs.RAST.CDS.3682 | -
PRO1x: L-ProlineNAD+ 5-Oxidoreductase | NAD+ + L-proline => 1-Pyrroline-5-carboxylate + 2 H+ + NADH | cytosol | 1.5.1.2, 1.5.99.8 | ERR1022275.contigs.RAST.CDS.3682 | -